AGORA2 Escherichia coli KTE74: Flavonoid, isoflavonoid, and polyphenol metabolism
Organism: Escherichia coli KTE74
23 reactions and 21 genes.

reaction | equation | compartment | EC | gene rule | PMID
AMZMT: S-Adenosyl-L-methionine:zymosterol C-methyltransferase | S-Adenosyl-L-methionine + zymosterol ⇌ S-Adenosyl-L-homocysteine + Fecosterol + H+ | cytosol | - | A1UK_RS08505 or WP_000816232.1 | -
CARTNLMT: S-Adenosyl-L-methionine: Cycloartenol Methyltransferase | S-Adenosyl-L-methionine + Cycloartenol ⇌ 24-Methylenecycloartanol + S-Adenosyl-L-homocysteine + H+ | cytosol | - | A1UK_RS08505 or WP_000816232.1 | -
CCLYSMT: S-Adenosyl-L-methionine:cytochrome-c-L-lysine N6-methyltransferase | Protein N6,N6-dimethyl-L-lysine + S-Adenosyl-L-methionine ⇌ Protein N6,N6,N6-trimethyl-L-lysine + S-Adenosyl-L-homocysteine | cytosol | - | A1UK_RS11365 | -
CLYSMT: S-Adenosyl-L-methionine:calmodulin-L-lysine N6-methyltransferase | S-Adenosyl-L-methionine + Calmodulin L-lysine ⇌ S-Adenosyl-L-homocysteine + Calmodulin N6-methyl-L-lysine + H+ | cytosol | - | A1UK_RS11365 | -
MDHHTMT: S-adenosyl-L-methionine:16-methoxy-2,3-dihydro-3-hydroxytabersonine N-methyltransferase | 16-Methoxy-2,3-dihydro-3-hydroxytabersonine + S-Adenosyl-L-methionine ⇌ S-Adenosyl-L-homocysteine + Deacetoxyvindoline + H+ | cytosol | - | A1UK_RS22245 or WP_000805461.1 | -
SMTHFMT: S-Adenosyl-L-methionine:5,7,4-trihydroxyflavone 4-O-methyltransferase | S-Adenosyl-L-methionine + Apigenin ⇌ Acacetin + S-Adenosyl-L-homocysteine + H+ | cytosol | - | WP_000098896.1 or A1UK_RS14290 | -
HCCOAHCLT: hydroxycinnamoyl-CoA:anthocyanidin 3,5-diglucoside 5-O-glucoside-6-O-hydroxycinnamoyltransferase | Caffeoyl-CoA + Pelargonidin 3,5-di-beta-D-glucoside ⇌ CoA + H+ + Pelargonidin 3-glucoside 5-caffeoylglucoside | cytosol | - | A1UK_RS03445 | -
HCCOAHCMLT: hydroxycinnamoyl-CoA:anthocyanidin 3,5-diglucoside 5-O-glucoside-6-O-hydroxycinnamoyltransferase | Caffeoyl-CoA + Delphinidin 3,5-diglucoside ⇌ CoA + Delphinidin 3-glucoside 5-caffoyl-glucoside + H+ | cytosol | - | A1UK_RS03445 | -
HCCOAHCT: hydroxycinnamoyl-CoA:anthocyanidin 3,5-diglucoside 5-O-glucoside-6-O-hydroxycinnamoyltransferase | 4-coumaroyl-CoA(4-) + Pelargonidin 3,5-di-beta-D-glucoside ⇌ Pelargonidin 3-O-beta-D-glucoside 5-O-(6-coumaroyl-beta-D-glucoside) + CoA | cytosol | - | A1UK_RS03445 | -
HCLCOAHCT: hydroxycinnamoyl-CoA:anthocyanidin 3,5-diglucoside 5-O-glucoside-6-O-hydroxycinnamoyltransferase | 4-coumaroyl-CoA(4-) + Delphinidin 3,5-diglucoside ⇌ Delphinidin 3-O-beta-D-glucoside 5-O-(6-coumaroyl-beta-D-glucoside) + CoA | cytosol | - | A1UK_RS03445 | -
HCMLCOAHCLT: hydroxycinnamoyl-CoA:anthocyanidin 3,5-diglucoside 5-O-glucoside-6-O-hydroxycinnamoyltransferase | Caffeoyl-CoA + Cyanin ⇌ Cyanidin 3-glucoside 5-caffeoylglucoside + CoA + H+ | cytosol | - | A1UK_RS03445 | -
HCMLCOAHCT: hydroxycinnamoyl-CoA:anthocyanidin 3,5-diglucoside 5-O-glucoside-6-O-hydroxycinnamoyltransferase | 4-coumaroyl-CoA(4-) + Cyanin ⇌ Cyanidin 3-O-beta-D-glucoside 5-O-(6-coumaroyl-beta-D-glucoside) + CoA | cytosol | - | A1UK_RS03445 | -
KVTNHHL: Kievitone-hydrate hydro-lyase | Kievitone hydrate ⇌ H2O + Kievitone | cytosol | - | A1UK_RS16095 | -
MBFRLAAH: 4-Methylumbelliferyl-acetate acylhydrolase | 4-Methylumbelliferyl acetate + H2O ⇌ Acetate + H+ + Hymecromone | cytosol | - | A1UK_RS20595 or WP_000801814.1 | -
MCOAMT: Malonyl-CoA:anthranilate N-malonyltransferase | anthranilate + Malonyl-CoA ⇌ CoA + N-Malonylanthranilate | cytosol | - | WP_001186656.1 or A1UK_RS22095 | -
MNDLTOR: (R)-mandelate:NAD+ 2-oxidoreductase | NAD+ + (R)-Mandelate ⇌ Benzoylformate + H+ + NADH | cytosol | - | WP_001289165.1 or A1UK_RS05190 or WP_000799956.1 | -
QRCTNOR: quercetin:oxygen 2,3-oxidoreductase (decyclizing) | O2 + Quercetin ⇌ 2-Protocatechoylphloroglucinolcarboxylate + carbon monoxide | cytosol | - | WP_000639807.1 | -
RCTRNLOR: (R)-(+)-Citronellal:NAD+ Oxidoreductase | H2O + NAD+ + (R)-(+)-Citronellal ⇌ Citronellate + 2 H+ + NADH | cytosol | - | WP_001289165.1 or A1UK_RS05190 or WP_000799956.1 | -
SCTRNLOR: (S)-(-)-Citronellal:NAD+ Oxidoreductase | H2O + NAD+ + (S)-3,7-Dimethyloct-6-enal ⇌ Citronellate + 2 H+ + NADH | cytosol | - | A1UK_RS05190 or WP_001289165.1 or WP_000799956.1 | -
TMCOR: thiomorpholine-3-carboxylate:NADP+ 5,6-oxidoreductase | NADP+ + Thiomorpholine 3-carboxylate ⇌ 3,4-Dehydrothiomorpholine-3-carboxylate + H+ + NADPH | cytosol | - | A1UK_RS17910 | -
TMRPNCOR: thiomorpholine-3-carboxylate:NAD+ 5,6-oxidoreductase | NAD+ + Thiomorpholine 3-carboxylate ⇌ 3,4-Dehydrothiomorpholine-3-carboxylate + H+ + NADH | cytosol | - | A1UK_RS17910 | -
VXNTHNNI: violaxanthin-neoxanthin isomerase (epoxide-opening) | Violaxanthin ⇌ Neoxanthin | cytosol | - | A1UK_RS22965 or A1UK_RS19135 or WP_000942355.1 | -
VXTHNNXI: violaxanthin-neoxanthin isomerase (epoxide-opening) | 9-cis-Neoxanthin ⇌ 9-cis-Violaxanthin | cytosol | - | WP_000942355.1 or A1UK_RS19135 or A1UK_RS22965 | -